Murein Recycling in an organism or community that the file does not name
Subsystem of bin53.mdl (vicru93/Community-scale-metabolic-modelling-in-AD), a genome-scale metabolic model of an organism or community that the file does not name. It holds 7 reactions and 8 genes.
The model file names no subsystems; reactions are grouped by the subsystem or pathway that their identifiers have in BiGG, VMH, KEGG or MetaCyc, so a group may be only a fragment of its pathway.

reaction | equation | compartment | EC | gene rule | PMID
rxn08895_c0: murein D,D-endopeptidase (murein4px4p) (periplasm) | H2O + two disacharide linked murein units, tetrapeptide corsslinked tetrapeptide (A2pm->D-ala) (middle of chain) <=> two linked disacharide tetrapeptide murein units (uncrosslinked, middle of chain) | cytosol | - | bin53.fa_assembly.RAST.CDS.1862 and bin53.fa_assembly.RAST.CDS.1862_mRNA and bin53.fa_assembly.RAST.CDS.1256 and bin53.fa_assembly.RAST.CDS.1256_mRNA | -
rxn09359_c0: UDP-N-acetylmuramoyl-L-alanyl-D-gamma-glutamyl-meso-2,6-diaminopimelate-D-alanine L,D-carboxypeptidase | H2O + UDP-N-acetylmuramoyl-L-alanyl-D-gamma-glutamyl-meso-2,6-diaminopimelate-D-alanine <=> D-Alanine + UDP-N-acetylmuramoyl-L-alanyl-D-gamma-glutamyl-meso-2-6-diaminopimelate | cytosol | - | bin53.fa_assembly.RAST.CDS.1746 and bin53.fa_assembly.RAST.CDS.1746_mRNA | -
rxn08073_c0: N-Acetyl-D-glucosamine(anhydrous)N-Acetylmuramyl-tripeptide amidase | H2O + N-Acetyl-D-glucosamine(anhydrous)N-Acetylmuramyl-tripeptide <=> L-alanine-D-glutamate-meso-2,6-diaminoheptanedioate + N-Acetyl-D-glucosamine(anhydrous)N-Acetylmuramic acid | cytosol | - | bin53.fa_assembly.RAST.CDS.102 and bin53.fa_assembly.RAST.CDS.102_mRNA | -
rxn08123_c0: anhydrous-N-Acetylmuramyl-tripeptide amidase | H2O + 1,6-anhydrous-N-Acetylmuramyl-tripeptide <=> L-alanine-D-glutamate-meso-2,6-diaminoheptanedioate + 1,6-anhydrous-N-Acetylmuramate | cytosol | - | bin53.fa_assembly.RAST.CDS.102 and bin53.fa_assembly.RAST.CDS.102_mRNA | -
rxn08124_c0: anhydrous-N-Acetylmuramyl-tetrapeptide amidase | H2O + 1,6-anhydrous-N-Acetylmuramyl-tetrapeptide <=> L-alanine-D-glutamate-meso-2,6-diaminoheptanedioate-D-alanine + 1,6-anhydrous-N-Acetylmuramate | cytosol | - | bin53.fa_assembly.RAST.CDS.102 and bin53.fa_assembly.RAST.CDS.102_mRNA | -
rxn08076_c0: N-Acetyl-D-glucosamine(anhydrous)N-Acetylmuramyl-tetrapeptide amidase | H2O + N-Acetyl-D-glucosamine(anhydrous)N-Acetylmuramyl-tetrapeptide <=> L-alanine-D-glutamate-meso-2,6-diaminoheptanedioate-D-alanine + N-Acetyl-D-glucosamine(anhydrous)N-Acetylmuramic acid | cytosol | - | bin53.fa_assembly.RAST.CDS.102 and bin53.fa_assembly.RAST.CDS.102_mRNA | -
rxn08898_c0: murein D,D-endopeptidase (murein4px4px4p) (periplasm) | H2O + three disacharide linked murein units (tetrapeptide crosslinked tetrapeptide (A2pm->D-ala) & tetrapeptide corsslinked tetrapeptide (A2pm->D-ala)) (middle of chain) <=> three disacharide linked murein units (tetrapeptide crosslinked tetrapeptide (A2pm->D-ala), one uncrosslinked tetrapaptide) (middle of chain) | cytosol | - | bin53.fa_assembly.RAST.CDS.1862 and bin53.fa_assembly.RAST.CDS.1862_mRNA and bin53.fa_assembly.RAST.CDS.1256 and bin53.fa_assembly.RAST.CDS.1256_mRNA | -

Genes: bin53.fa_assembly.RAST.CDS.1862, bin53.fa_assembly.RAST.CDS.1862_mRNA, bin53.fa_assembly.RAST.CDS.1256, bin53.fa_assembly.RAST.CDS.1256_mRNA, bin53.fa_assembly.RAST.CDS.1746, bin53.fa_assembly.RAST.CDS.1746_mRNA, bin53.fa_assembly.RAST.CDS.102, bin53.fa_assembly.RAST.CDS.102_mRNA